# Cardiolipin Biosynthesis CL(8:0/20:0/20:0/i-21:0) (SMP0245867)

Organism: Homo sapiens
Category: Metabolite Pathway / Metabolic

## Description
Cardiolipin (CL) is an important component of the inner mitochondrial membrane where it constitutes about 20% of the total lipid composition. It is essential for the optimal function of numerous enzymes that are involved in mitochondrial energy metabolism (Wikipedia). Cardiolipin biosynthesis occurs mainly in the mitochondria, but there also exists an alternative synthesis route for CDP-diacylglycerol that takes place in the endoplasmic reticulum. This second route may supplement this pathway. All membrane-localized enzymes are coloured dark green in the image. First, dihydroxyacetone phosphate (or glycerone phosphate) from glycolysis is used by the cytosolic enzyme glycerol-3-phosphate dehydrogenase [NAD(+)] to synthesize sn-glycerol 3-phosphate. Second, the mitochondrial outer membrane enzyme glycerol-3-phosphate acyltransferase esterifies an acyl-group to the sn-1 position of sn-glycerol 3-phosphate to form 1-acyl-sn-glycerol 3-phosphate (lysophosphatidic acid or LPA). Third, the enzyme 1-acyl-sn-glycerol-3-phosphate acyltransferase converts LPA into phosphatidic acid (PA or 1,2-diacyl-sn-glycerol 3-phosphate) by esterifying an acyl-group to the sn-2 position of the glycerol backbone. PA is then transferred to the inner mitochondrial membrane to continue cardiolipin synthesis. Fourth, magnesium-dependent phosphatidate cytidylyltransferase catalyzes the conversion of PA into CDP-diacylglycerol. Fifth, CDP-diacylglycerol--glycerol-3-phosphate 3-phosphatidyltransferase synthesizes phosphatidylglycerophosphate (PGP). Sixth, phosphatidylglycerophosphatase and protein-tyrosine phosphatase dephosphorylates PGP to form phosphatidylglycerol (PG). Last, cardiolipin synthase catalyzes the synthesis of cardiolipin by transferring a phosphatidyl group from a second CDP-diacylglycerol to PG. It requires a divalent metal cation cofactor.

## Reactions among these elements
1. Dihydroxyacetone phosphate + NADH => Glycerol 3-phosphate + NAD; catalyst: Glycerol-3-phosphate dehydrogenase [NAD(+)], cytoplasmic (GPD1)
2. Octanoyl-CoA + Glycerol 3-phosphate => Coenzyme A + LysoPA(8:0/0:0); catalyst: Glycerol-3-phosphate acyltransferase (GPAM)

## Proteins
Glycerol-3-phosphate dehydrogenase [NAD(+)], cytoplasmic (GPD1, P21695); 1-Acyl-sn-glycerol-3-phosphate acyltransferase epsilon (AGPAT5, Q9NUQ2); Phosphatidate cytidylyltransferase 2 (CDS2, O95674); CDP-diacylglycerol--glycerol-3-phosphate 3-phosphatidyltransferase, mitochondrial (PGS1, Q32NB8); Phosphatidylglycerophosphatase and protein-tyrosine phosphatase 1 (PTPMT1, Q8WUK0); Cardiolipin synthase (CRLS1, Q9UJA2); Glycerol-3-phosphate acyltransferase

## Genes in the diagram
GPAM

## Metabolites
Coenzyme A; Cytidine monophosphate; Cytidine triphosphate; Dihydroxyacetone phosphate; Eicosanoyl-CoA; Glycerol 3-phosphate; Hydrogen Ion; LysoPA(8:0/0:0); NAD; NADH; Octanoyl-CoA; PA(8:0/20:0); PG(16:0/16:0); Phosphate; Pyrophosphate; Water

## References
PMID 16678169, PMID 21173190, PMID 22409430, PMID 16460752, PMID 24549054, PMID 7772607, PMID 14702039, PMID 17974005